A KEGG organism pathway
Organism: Streptococcus salivarius 57.I (Prokaryotes > Bacteria > Bacilli > Streptococcus)
Derived from the reference map by orthology, which does not show that the pathway is active here.

Reaction sequence 1:
1. L-Aspartate => 4-Phospho-L-aspartate. ATP + L-Aspartate <=> ADP + 4-Phospho-L-aspartate (R00480, EC 2.7.2.4). Catalysed by aspartate kinase: lysC (Ssal_01811).
2. 4-Phospho-L-aspartate => L-Aspartate 4-semialdehyde. L-Aspartate 4-semialdehyde + Orthophosphate + NADP+ <=> 4-Phospho-L-aspartate + NADPH + H+ (R02291, EC 1.2.1.11). Catalysed by aspartate-semialdehyde dehydrogenase: asd (Ssal_00883).
3. L-Aspartate 4-semialdehyde <=> L-Homoserine. L-Homoserine + NAD+ <=> L-Aspartate 4-semialdehyde + NADH + H+ (R01773, EC 1.1.1.3). Catalysed by homoserine dehydrogenase: Ssal_01694. Alternatively: L-Homoserine + NADP+ <=> L-Aspartate 4-semialdehyde + NADPH + H+ (R01775, EC 1.1.1.3). Catalysed by homoserine dehydrogenase: Ssal_01694.
4. L-Homoserine => O-Phospho-L-homoserine. ATP + L-Homoserine <=> ADP + O-Phospho-L-homoserine (R01771, EC 2.7.1.39). Catalysed by homoserine kinase: thrB (Ssal_01693).
5. O-Phospho-L-homoserine => L-Threonine. O-Phospho-L-homoserine + H2O <=> L-Threonine + Orthophosphate (R01466, EC 4.2.3.1). Catalysed by threonine synthase: thrC (Ssal_00127).

Reaction sequence 2:
1. 3-Phospho-D-glycerate <=> 3-Phosphonooxypyruvate. 3-Phospho-D-glycerate + NAD+ <=> 3-Phosphonooxypyruvate + NADH + H+ (R01513, EC 1.1.1.95). Catalysed by D-3-phosphoglycerate dehydrogenase / 2-oxoglutarate reductase: serA (Ssal_00539).
2. 3-Phosphonooxypyruvate <=> O-Phospho-L-serine. O-Phospho-L-serine + 2-Oxoglutarate <=> 3-Phosphonooxypyruvate + L-Glutamate (R04173, EC 2.6.1.52). Catalysed by phosphoserine aminotransferase: serC (Ssal_00537).
3. O-Phospho-L-serine => L-Serine. O-Phospho-L-serine + H2O <=> L-Serine + Orthophosphate (R00582, EC 3.1.3.3). Catalysed by phosphoserine phosphatase: serB (Ssal_00560).

Further reactions:
* Glycine <=> L-Serine. 5,10-Methylenetetrahydrofolate + Glycine + H2O <=> Tetrahydrofolate + L-Serine (R00945, EC 2.1.2.1). Catalysed by glycine hydroxymethyltransferase: glyA (Ssal_00920).
* L-Serine => Pyruvate. L-Serine <=> Pyruvate + Ammonia (R00220, EC 4.3.1.17, 4.3.1.19). Catalysed by L-serine dehydratase: sdaA (Ssal_00873), sdaA (Ssal_00874); threonine dehydratase: ilvA (Ssal_02023).
* Dihydrolipoylprotein => Lipoylprotein. Dihydrolipoylprotein + NAD+ <=> Lipoylprotein + NADH + H+ (R03815, EC 1.8.1.4). Catalysed by dihydrolipoyl dehydrogenase: lpd (Ssal_01135).
* L-Allothreonine => L-2-Amino-3-oxobutanoic acid. L-Allothreonine + NADP+ <=> L-2-Amino-3-oxobutanoic acid + NADPH + H+ (R10851, EC 1.1.1.381). Catalysed by 3-hydroxy acid dehydrogenase / malonic semialdehyde reductase: Ssal_01416.
* L-Threonine => 2-Oxobutanoate. L-Threonine <=> 2-Oxobutanoate + Ammonia (R00996, EC 4.3.1.19). Catalysed by threonine dehydratase: ilvA.
* L-Serine => L-Tryptophan. L-Serine + Indoleglycerol phosphate <=> L-Tryptophan + D-Glyceraldehyde 3-phosphate + H2O (R02722, EC 4.2.1.20). Catalysed by tryptophan synthase alpha chain: trpA (Ssal_00465); tryptophan synthase beta chain: trpB (Ssal_00464).
* D-Glycerate => 2-Phospho-D-glycerate. D-Glycerate + ATP <=> 2-Phospho-D-glycerate + ADP (R08572, EC 2.7.1.165). Catalysed by glycerate 2-kinase: glxK (Ssal_01524).
* 2-Phospho-D-glycerate <=> 3-Phospho-D-glycerate (R01518, EC 5.4.2.11). Catalysed by 2,3-bisphosphoglycerate-dependent phosphoglycerate mutase: Ssal_01277, gpm (Ssal_01280).

This pathway is Glycine, serine and threonine metabolism - Streptococcus salivarius 57.I.
KEGG pathway stf00260
Class: Metabolism > Amino acid metabolism

Modules complete in this genome:
* Serine biosynthesis, glycerate-3P => serine (M00020)
* Threonine biosynthesis, aspartate => homoserine => threonine (M00018)
